Biosynthesis of amino acids - Synechocystis sp. PCC 6803 GT-S
KEGG pathway syy01230
Organism: Synechocystis sp. PCC 6803 GT-S (Prokaryotes > Bacteria > Cyanobacteriota > Synechocystis)
Projected from a reference pathway through KEGG orthologs, so not all of it need apply to this organism.
Class: Pathway map

This map presents a modular architecture of the biosynthesis pathways of twenty amino acids, which may be viewed as consisting of the core part and its extensions. The core part is the KEGG module for conversion of three-carbon compounds from glyceraldehyde-3P to pyruvate, together with the pathways around serine and glycine. This KEGG module is the most conserved one in the KEGG MODULE database and is found in almost all the completely sequenced genomes. The extensions are the pathways containing the reaction modules RM001, RM033, RM032, and RM002 for biosynthesis of branched-chain amino acids (left) and basic amino acids (bottom), and the pathways for biosynthesis of histidine and aromatic amino acids (top right). It is interesting to note that the so-called essential amino acids that cannot be synthesized in human and other organisms generally appear in these extensions. Furthermore, the bottom extension of basic amino acids appears to be most divergent containing multiple pathways for lysine biosynthesis and multiple gene sets for arginine biosynthesis.

## Valine/isoleucine biosynthesis, pyruvate => valine / 2-oxobutanoate => isoleucine (module M00019, complete in this genome)
1. Pyruvate => (S)-2-Acetolactate. (S)-2-Acetolactate + CO2 <=> 2 Pyruvate (R00226, EC 2.2.1.6). Catalysed by acetolactate synthase I/II/III large subunit: ilvG (SYNGTS_1401), ilvB (SYNGTS_1408); acetolactate synthase I/III small subunit: ilvN (SYNGTS_2312).
2. (S)-2-Acetolactate <=> 3-Hydroxy-3-methyl-2-oxobutanoic acid (R05071, EC 1.1.1.86). Catalysed by ketol-acid reductoisomerase: ilvC (SYNGTS_2962).
3. 3-Hydroxy-3-methyl-2-oxobutanoic acid => (R)-2,3-Dihydroxy-3-methylbutanoate. (R)-2,3-Dihydroxy-3-methylbutanoate + NADP+ <=> 3-Hydroxy-3-methyl-2-oxobutanoic acid + NADPH + H+ (R04440, EC 1.1.1.86). Catalysed by ketol-acid reductoisomerase: ilvC.
- Alternative to steps 2-3: (S)-2-Acetolactate => (R)-2,3-Dihydroxy-3-methylbutanoate. (R)-2,3-Dihydroxy-3-methylbutanoate + NADP+ <=> (S)-2-Acetolactate + NADPH + H+ (R04439, EC 1.1.1.86). Catalysed by ketol-acid reductoisomerase: ilvC.
4. (R)-2,3-Dihydroxy-3-methylbutanoate => 3-Methyl-2-oxobutanoic acid. (R)-2,3-Dihydroxy-3-methylbutanoate <=> 3-Methyl-2-oxobutanoic acid + H2O (R04441, EC 4.2.1.9). Catalysed by dihydroxy-acid dehydratase: ilvD (SYNGTS_3101).
5. 3-Methyl-2-oxobutanoic acid <=> L-Valine. L-Valine + 2-Oxoglutarate <=> 3-Methyl-2-oxobutanoic acid + L-Glutamate (R01214, EC 2.6.1.42). Catalysed by branched-chain amino acid aminotransferase: ilvE (SYNGTS_2829).
6. New starting compound: 2-Oxobutanoate => (S)-2-Aceto-2-hydroxybutanoate. Pyruvate + 2-Oxobutanoate <=> (S)-2-Aceto-2-hydroxybutanoate + CO2 (R08648, EC 2.2.1.6). Catalysed by acetolactate synthase I/II/III large subunit: ilvG, ilvB; acetolactate synthase I/III small subunit: ilvN.
7. (S)-2-Aceto-2-hydroxybutanoate <=> (R)-3-Hydroxy-3-methyl-2-oxopentanoate (R05069, EC 1.1.1.86). Catalysed by ketol-acid reductoisomerase: ilvC.
8. (R)-3-Hydroxy-3-methyl-2-oxopentanoate => (R)-2,3-Dihydroxy-3-methylpentanoate. (R)-2,3-Dihydroxy-3-methylpentanoate + NADP+ <=> (R)-3-Hydroxy-3-methyl-2-oxopentanoate + NADPH + H+ (R05068, EC 1.1.1.86). Catalysed by ketol-acid reductoisomerase: ilvC.
9. (R)-2,3-Dihydroxy-3-methylpentanoate => (S)-3-Methyl-2-oxopentanoic acid. (R)-2,3-Dihydroxy-3-methylpentanoate <=> (S)-3-Methyl-2-oxopentanoic acid + H2O (R05070, EC 4.2.1.9). Catalysed by dihydroxy-acid dehydratase: ilvD.
10. (S)-3-Methyl-2-oxopentanoic acid <=> L-Isoleucine. L-Isoleucine + 2-Oxoglutarate <=> (S)-3-Methyl-2-oxopentanoic acid + L-Glutamate (R02199, EC 2.6.1.42). Catalysed by branched-chain amino acid aminotransferase: ilvE.

## Lysine biosynthesis, DAP aminotransferase pathway, aspartate => lysine (module M00527, complete in this genome)
1. L-Aspartate => 4-Phospho-L-aspartate. ATP + L-Aspartate <=> ADP + 4-Phospho-L-aspartate (R00480, EC 2.7.2.4). Catalysed by aspartate kinase: lysC (SYNGTS_2972).
2. 4-Phospho-L-aspartate => L-Aspartate 4-semialdehyde. L-Aspartate 4-semialdehyde + Orthophosphate + NADP+ <=> 4-Phospho-L-aspartate + NADPH + H+ (R02291, EC 1.2.1.11). Catalysed by aspartate-semialdehyde dehydrogenase: asd (SYNGTS_2906).
3. L-Aspartate 4-semialdehyde => (2S,4S)-4-Hydroxy-2,3,4,5-tetrahydrodipicolinate. L-Aspartate 4-semialdehyde + Pyruvate <=> (2S,4S)-4-Hydroxy-2,3,4,5-tetrahydrodipicolinate + H2O (R10147, EC 4.3.3.7). Catalysed by 4-hydroxy-tetrahydrodipicolinate synthase: dapA (SYNGTS_2907).
4. (2S,4S)-4-Hydroxy-2,3,4,5-tetrahydrodipicolinate => 2,3,4,5-Tetrahydrodipicolinate. 2,3,4,5-Tetrahydrodipicolinate + NAD+ + H2O <=> (2S,4S)-4-Hydroxy-2,3,4,5-tetrahydrodipicolinate + NADH + H+ (R04198, EC 1.17.1.8). Catalysed by 4-hydroxy-tetrahydrodipicolinate reductase: dapB (SYNGTS_0066). Alternatively: 2,3,4,5-Tetrahydrodipicolinate + NADP+ + H2O <=> (2S,4S)-4-Hydroxy-2,3,4,5-tetrahydrodipicolinate + NADPH + H+ (R04199, EC 1.17.1.8). Catalysed by 4-hydroxy-tetrahydrodipicolinate reductase: dapB.
5. 2,3,4,5-Tetrahydrodipicolinate => LL-2,6-Diaminoheptanedioate. LL-2,6-Diaminoheptanedioate + 2-Oxoglutarate <=> 2,3,4,5-Tetrahydrodipicolinate + L-Glutamate + H2O (R07613, EC 2.6.1.83). Catalysed by LL-diaminopimelate aminotransferase: aspC (SYNGTS_2240), sll0480 (SYNGTS_2621).
6. LL-2,6-Diaminoheptanedioate <=> meso-2,6-Diaminoheptanedioate (R02735, EC 5.1.1.7). Catalysed by diaminopimelate epimerase: dapF (SYNGTS_3079).
7. meso-2,6-Diaminoheptanedioate => L-Lysine. meso-2,6-Diaminoheptanedioate <=> L-Lysine + CO2 (R00451, EC 4.1.1.20). Catalysed by diaminopimelate decarboxylase: lysA (SYNGTS_2868).

## Glycolysis, core module involving three-carbon compounds (module M00002, complete in this genome)
1. Glycerone phosphate <=> D-Glyceraldehyde 3-phosphate. D-Glyceraldehyde 3-phosphate <=> Glycerone phosphate (R01015, EC 5.3.1.1). Catalysed by triosephosphate isomerase (TIM): tpi (SYNGTS_2180).
2. D-Glyceraldehyde 3-phosphate <=> 3-Phospho-D-glyceroyl phosphate. D-Glyceraldehyde 3-phosphate + Orthophosphate + NAD+ <=> 3-Phospho-D-glyceroyl phosphate + NADH + H+ (R01061, EC 1.2.1.12, 1.2.1.59). Catalysed by glyceraldehyde 3-phosphate dehydrogenase (phosphorylating): gap1 (SYNGTS_1035); glyceraldehyde-3-phosphate dehydrogenase (NAD(P)+) (phosphorylating): gap2 (SYNGTS_2929). Alternatively: D-Glyceraldehyde 3-phosphate + Orthophosphate + NADP+ <=> 3-Phospho-D-glyceroyl phosphate + NADPH + H+ (R01063, EC 1.2.1.59). Catalysed by glyceraldehyde-3-phosphate dehydrogenase (NAD(P)+) (phosphorylating): gap2.
3. 3-Phospho-D-glyceroyl phosphate <=> 3-Phospho-D-glycerate. ATP + 3-Phospho-D-glycerate <=> ADP + 3-Phospho-D-glyceroyl phosphate (R01512, EC 2.7.2.3). Catalysed by phosphoglycerate kinase: pgk (SYNGTS_1950).
4. 3-Phospho-D-glycerate <=> 2-Phospho-D-glycerate. 2-Phospho-D-glycerate <=> 3-Phospho-D-glycerate (R01518, EC 5.4.2.12). Catalysed by 2,3-bisphosphoglycerate-independent phosphoglycerate mutase: yibO (SYNGTS_2040).
5. 2-Phospho-D-glycerate <=> Phosphoenolpyruvate. 2-Phospho-D-glycerate <=> Phosphoenolpyruvate + H2O (R00658, EC 4.2.1.11). Catalysed by enolase 1/2/3: eno (SYNGTS_3043).
6. Phosphoenolpyruvate => Pyruvate. ATP + Pyruvate <=> ADP + Phosphoenolpyruvate (R00200, EC 2.7.1.40). Catalysed by pyruvate kinase: pykF (SYNGTS_1000), pykF (SYNGTS_2659).

## Tryptophan biosynthesis, chorismate => tryptophan (module M00023, complete in this genome)
1. Chorismate => Anthranilate. Chorismate + Ammonia <=> Anthranilate + Pyruvate + H2O (R00985, EC 4.1.3.27). Catalysed by anthranilate synthase component I: trpE (SYNGTS_0112); anthranilate synthase component II: trpG (SYNGTS_2316). Alternatively: Chorismate + L-Glutamine <=> Anthranilate + Pyruvate + L-Glutamate (R00986, EC 4.1.3.27). Catalysed by anthranilate synthase component I: trpE; anthranilate synthase component II: trpG.
2. Anthranilate => N-(5-Phospho-D-ribosyl)anthranilate. N-(5-Phospho-D-ribosyl)anthranilate + Diphosphate <=> Anthranilate + 5-Phospho-alpha-D-ribose 1-diphosphate (R01073, EC 2.4.2.18). Catalysed by anthranilate phosphoribosyltransferase: trpD (SYNGTS_1086).
3. N-(5-Phospho-D-ribosyl)anthranilate <=> 1-(2-Carboxyphenylamino)-1-deoxy-D-ribulose 5-phosphate (R03509, EC 5.3.1.24). Catalysed by phosphoribosylanthranilate isomerase: trpF (SYNGTS_1965).
4. 1-(2-Carboxyphenylamino)-1-deoxy-D-ribulose 5-phosphate => Indoleglycerol phosphate. 1-(2-Carboxyphenylamino)-1-deoxy-D-ribulose 5-phosphate <=> Indoleglycerol phosphate + CO2 + H2O (R03508, EC 4.1.1.48). Catalysed by indole-3-glycerol phosphate synthase: trpC (SYNGTS_2900).
5. Indoleglycerol phosphate => L-Tryptophan. L-Serine + Indoleglycerol phosphate <=> L-Tryptophan + D-Glyceraldehyde 3-phosphate + H2O (R02722, EC 4.2.1.20). Catalysed by tryptophan synthase alpha chain: trpA (SYNGTS_0296); tryptophan synthase beta chain: trpB (SYNGTS_2874).

## Threonine biosynthesis, aspartate => homoserine => threonine (module M00018, complete in this genome)
1. L-Aspartate => 4-Phospho-L-aspartate. Reaction R00480 (lysC), as in step 1 of module M00527.
2. 4-Phospho-L-aspartate => L-Aspartate 4-semialdehyde. Reaction R02291 (asd), as in step 2 of module M00527.
3. L-Aspartate 4-semialdehyde => L-Homoserine. L-Homoserine + NAD+ <=> L-Aspartate 4-semialdehyde + NADH + H+ (R01773, EC 1.1.1.3). Catalysed by homoserine dehydrogenase: thrA (SYNGTS_2362). Alternatively: L-Homoserine + NADP+ <=> L-Aspartate 4-semialdehyde + NADPH + H+ (R01775, EC 1.1.1.3). Catalysed by homoserine dehydrogenase: thrA.
4. L-Homoserine => O-Phospho-L-homoserine. ATP + L-Homoserine <=> ADP + O-Phospho-L-homoserine (R01771, EC 2.7.1.39). Catalysed by homoserine kinase: thrB (SYNGTS_1115).
5. O-Phospho-L-homoserine => L-Threonine. O-Phospho-L-homoserine + H2O <=> L-Threonine + Orthophosphate (R01466, EC 4.2.3.1). Catalysed by threonine synthase: thrC (SYNGTS_1182), thrC (SYNGTS_1707).

## Ornithine biosynthesis, glutamate => ornithine (module M00028, complete in this genome)
1. L-Glutamate => N-Acetyl-L-glutamate. Acetyl-CoA + L-Glutamate <=> CoA + N-Acetyl-L-glutamate (R00259, EC 2.3.1.1). Catalysed by glutamate N-acetyltransferase / amino-acid N-acetyltransferase: argJ (SYNGTS_1633).
2. N-Acetyl-L-glutamate => N-Acetyl-L-glutamate 5-phosphate. ATP + N-Acetyl-L-glutamate <=> ADP + N-Acetyl-L-glutamate 5-phosphate (R02649, EC 2.7.2.8). Catalysed by acetylglutamate kinase: argB (SYNGTS_0782).
3. N-Acetyl-L-glutamate 5-phosphate => N-Acetyl-L-glutamate 5-semialdehyde. N-Acetyl-L-glutamate 5-semialdehyde + Orthophosphate + NADP+ <=> N-Acetyl-L-glutamate 5-phosphate + NADPH + H+ (R03443, EC 1.2.1.38). Catalysed by N-acetyl-gamma-glutamyl-phosphate reductase: argC (SYNGTS_2595).
4. N-Acetyl-L-glutamate 5-semialdehyde => N-Acetylornithine. N-Acetylornithine + 2-Oxoglutarate <=> N-Acetyl-L-glutamate 5-semialdehyde + L-Glutamate (R02283, EC 2.6.1.11). Catalysed by acetylornithine/N-succinyldiaminopimelate aminotransferase: argD (SYNGTS_0584).
5. N-Acetylornithine => L-Ornithine. N-Acetylornithine + L-Glutamate <=> L-Ornithine + N-Acetyl-L-glutamate (R02282, EC 2.3.1.35). Catalysed by glutamate N-acetyltransferase / amino-acid N-acetyltransferase: argJ.

## Pentose phosphate pathway, non-oxidative phase, fructose-6P => ribose-5P (module M00007, complete in this genome)
1. D-Fructose 6-phosphate + D-Glyceraldehyde 3-phosphate <=> D-Erythrose 4-phosphate + D-Xylulose 5-phosphate (R01067, EC 2.2.1.1). Catalysed by transketolase: tktA (SYNGTS_0736).
2. D-Erythrose 4-phosphate + D-Fructose 6-phosphate <=> Sedoheptulose 7-phosphate + D-Glyceraldehyde 3-phosphate. Sedoheptulose 7-phosphate + D-Glyceraldehyde 3-phosphate <=> D-Erythrose 4-phosphate + D-Fructose 6-phosphate (R08575, EC 2.2.1.2). Catalysed by transaldolase: talB (SYNGTS_0236).
3. Sedoheptulose 7-phosphate + D-Glyceraldehyde 3-phosphate <=> D-Ribose 5-phosphate + D-Xylulose 5-phosphate (R01641, EC 2.2.1.1). Catalysed by transketolase: tktA.
4. D-Xylulose 5-phosphate <=> D-Ribulose 5-phosphate. D-Ribulose 5-phosphate <=> D-Xylulose 5-phosphate (R01529, EC 5.1.3.1). Catalysed by ribulose-phosphate 3-epimerase: cfxE (SYNGTS_1562).
5. D-Ribulose 5-phosphate <=> D-Ribose 5-phosphate. D-Ribose 5-phosphate <=> D-Ribulose 5-phosphate (R01056, EC 5.3.1.6). Catalysed by ribose 5-phosphate isomerase A: rpiA (SYNGTS_2450); ribose 5-phosphate isomerase B: rpiB (SYNGTS_1753).

## Citrate cycle, first carbon oxidation, oxaloacetate => 2-oxoglutarate (module M00010, complete in this genome)
1. Oxaloacetate + Acetyl-CoA => Citrate. Citrate + CoA <=> Acetyl-CoA + H2O + Oxaloacetate (R00351, EC 2.3.3.5). Catalysed by 2-methylcitrate synthase: gltA (SYNGTS_2298).
2. Citrate => Isocitrate. Citrate <=> cis-Aconitate + H2O (R01325, EC 4.2.1.3). Catalysed by aconitate hydratase 2 / 2-methylisocitrate dehydratase: slr0665 (SYNGTS_2985). Then: Isocitrate <=> cis-Aconitate + H2O (R01900, EC 4.2.1.3). Catalysed by aconitate hydratase 2 / 2-methylisocitrate dehydratase: slr0665. Alternatively: Citrate <=> Isocitrate (R01324, EC 4.2.1.3). Catalysed by aconitate hydratase 2 / 2-methylisocitrate dehydratase: slr0665.
3. Isocitrate => 2-Oxoglutarate. Isocitrate + NADP+ <=> Oxalosuccinate + NADPH + H+ (R01899, EC 1.1.1.42). Catalysed by isocitrate dehydrogenase: icd (SYNGTS_0259). Then: Oxalosuccinate <=> 2-Oxoglutarate + CO2 (R00268, EC 1.1.1.42). Catalysed by isocitrate dehydrogenase: icd. Alternatively: Isocitrate + NADP+ <=> 2-Oxoglutarate + CO2 + NADPH + H+ (R00267, EC 1.1.1.42). Catalysed by isocitrate dehydrogenase: icd.

## Proline biosynthesis, glutamate => proline (module M00015, complete in this genome)
1. L-Glutamate => L-Glutamyl 5-phosphate. ATP + L-Glutamate <=> ADP + L-Glutamyl 5-phosphate (R00239, EC 2.7.2.11). Catalysed by glutamate 5-kinase: proB (SYNGTS_0521).
2. L-Glutamyl 5-phosphate => L-Glutamate 5-semialdehyde. L-Glutamate 5-semialdehyde + Orthophosphate + NADP+ <=> L-Glutamyl 5-phosphate + NADPH + H+ (R03313, EC 1.2.1.41). Catalysed by glutamate-5-semialdehyde dehydrogenase: proA (SYNGTS_2343), proA (SYNGTS_2436).
3. L-Glutamate 5-semialdehyde => (S)-1-Pyrroline-5-carboxylate. L-Glutamate 5-semialdehyde <=> (S)-1-Pyrroline-5-carboxylate + H2O (R03314). Non-enzymatic.
4. (S)-1-Pyrroline-5-carboxylate => L-Proline. L-Proline + NADP+ <=> (S)-1-Pyrroline-5-carboxylate + NADPH + H+ (R01251, EC 1.5.1.2). Catalysed by pyrroline-5-carboxylate reductase: proC (SYNGTS_2975).

## Arginine biosynthesis, ornithine => arginine (module M00844, complete in this genome)
1. Carbamoyl phosphate + L-Ornithine => L-Citrulline. Carbamoyl phosphate + L-Ornithine <=> Orthophosphate + L-Citrulline (R01398, EC 2.1.3.3). Catalysed by ornithine carbamoyltransferase: argF (SYNGTS_2884).
2. L-Citrulline + L-Aspartate => N-(L-Arginino)succinate. ATP + L-Citrulline + L-Aspartate <=> AMP + Diphosphate + N-(L-Arginino)succinate (R01954, EC 6.3.4.5). Catalysed by argininosuccinate synthase: argG (SYNGTS_3135).
3. N-(L-Arginino)succinate => L-Arginine + Fumarate. N-(L-Arginino)succinate <=> Fumarate + L-Arginine (R01086, EC 4.3.2.1). Catalysed by argininosuccinate lyase: argH (SYNGTS_0709).

## Cysteine biosynthesis, serine => cysteine (module M00021, complete in this genome)
1. L-Serine => O-Acetyl-L-serine. L-Serine + Acetyl-CoA <=> O-Acetyl-L-serine + CoA (R00586, EC 2.3.1.30). Catalysed by serine O-acetyltransferase: cysE (SYNGTS_1592).
2. O-Acetyl-L-serine + Hydrogen sulfide => L-Cysteine. O-Acetyl-L-serine + Hydrogen sulfide <=> L-Cysteine + Acetate (R00897, EC 2.5.1.47). Catalysed by cysteine synthase: cysM (SYNGTS_0086), cysK (SYNGTS_0876).

## Histidine biosynthesis, PRPP => histidine (module M00026, partly present)
1. 5-Phospho-alpha-D-ribose 1-diphosphate => 1-(5-Phospho-D-ribosyl)-ATP. 1-(5-Phospho-D-ribosyl)-ATP + Diphosphate <=> ATP + 5-Phospho-alpha-D-ribose 1-diphosphate (R01071, EC 2.4.2.17). Catalysed by ATP phosphoribosyltransferase: hisG (SYNGTS_2892); ATP phosphoribosyltransferase regulatory subunit: hisS (SYNGTS_2996).
2. 1-(5-Phospho-D-ribosyl)-ATP => Phosphoribosyl-AMP. 1-(5-Phospho-D-ribosyl)-ATP + H2O <=> Phosphoribosyl-AMP + Diphosphate (R04035, EC 3.6.1.31). Catalysed by phosphoribosyl-AMP cyclohydrolase / phosphoribosyl-ATP pyrophosphohydrolase: hisI (SYNGTS_3169).
3. Phosphoribosyl-AMP => 5-(5-Phospho-D-ribosylaminoformimino)-1-(5-phosphoribosyl)-imidazole-4-carboxamide. Phosphoribosyl-AMP + H2O <=> 5-(5-Phospho-D-ribosylaminoformimino)-1-(5-phosphoribosyl)-imidazole-4-carboxamide (R04037, EC 3.5.4.19). Catalysed by phosphoribosyl-AMP cyclohydrolase / phosphoribosyl-ATP pyrophosphohydrolase: hisI.
4. 5-(5-Phospho-D-ribosylaminoformimino)-1-(5-phosphoribosyl)-imidazole-4-carboxamide <=> N-(5'-Phospho-D-1'-ribulosylformimino)-5-amino-1-(5''-phospho-D-ribosyl)-4-imidazolecarboxamide (R04640, EC 5.3.1.16). Catalysed by phosphoribosylformimino-5-aminoimidazole carboxamide ribotide isomerase: hisA (SYNGTS_2964).
5. N-(5'-Phospho-D-1'-ribulosylformimino)-5-amino-1-(5''-phospho-D-ribosyl)-4-imidazolecarboxamide => D-erythro-1-(Imidazol-4-yl)glycerol 3-phosphate. N-(5'-Phospho-D-1'-ribulosylformimino)-5-amino-1-(5''-phospho-D-ribosyl)-4-imidazolecarboxamide + L-Glutamine <=> D-erythro-1-(Imidazol-4-yl)glycerol 3-phosphate + 1-(5'-Phosphoribosyl)-5-amino-4-imidazolecarboxamide + L-Glutamate (R04558, EC 4.3.2.10). Catalysed by imidazole glycerol-phosphate synthase subunit HisF: hisF (SYNGTS_1617); imidazole glycerol-phosphate synthase subunit HisH: hisH (SYNGTS_2596).
6. D-erythro-1-(Imidazol-4-yl)glycerol 3-phosphate => 3-(Imidazol-4-yl)-2-oxopropyl phosphate. D-erythro-1-(Imidazol-4-yl)glycerol 3-phosphate <=> 3-(Imidazol-4-yl)-2-oxopropyl phosphate + H2O (R03457, EC 4.2.1.19). Catalysed by imidazoleglycerol-phosphate dehydratase: hisB (SYNGTS_2609).
7. 3-(Imidazol-4-yl)-2-oxopropyl phosphate => L-Histidinol phosphate. L-Histidinol phosphate + 2-Oxoglutarate <=> 3-(Imidazol-4-yl)-2-oxopropyl phosphate + L-Glutamate (R03243, EC 2.6.1.9). Catalysed by histidinol-phosphate aminotransferase: hisC (SYNGTS_1285).
8. L-Histidinol phosphate => L-Histidinol. Reaction R03013. No gene is listed for this step.
9. L-Histidinol => L-Histidinal. L-Histidinol + NAD+ <=> L-Histidinal + NADH + H+ (R03012, EC 1.1.1.23). Catalysed by histidinol dehydrogenase: hisD (SYNGTS_0387), hisD (SYNGTS_0504).
10. L-Histidinal => L-Histidine. L-Histidinal + H2O + NAD+ <=> L-Histidine + NADH + H+ (R01163, EC 1.1.1.23). Catalysed by histidinol dehydrogenase: hisD.

## Shikimate pathway, phosphoenolpyruvate + erythrose-4P => chorismate (module M00022, partly present)
1. Phosphoenolpyruvate + D-Erythrose 4-phosphate => 2-Dehydro-3-deoxy-D-arabino-heptonate 7-phosphate. Phosphoenolpyruvate + D-Erythrose 4-phosphate + H2O <=> 2-Dehydro-3-deoxy-D-arabino-heptonate 7-phosphate + Orthophosphate (R01826, EC 2.5.1.54). Catalysed by 3-deoxy-7-phosphoheptulonate synthase: ccmA (SYNGTS_0304).
2. 2-Dehydro-3-deoxy-D-arabino-heptonate 7-phosphate => 3-Dehydroquinate. 2-Dehydro-3-deoxy-D-arabino-heptonate 7-phosphate <=> 3-Dehydroquinate + Orthophosphate (R03083, EC 4.2.3.4). Catalysed by 3-dehydroquinate synthase: aroB (SYNGTS_1493).
3. 3-Dehydroquinate => 3-Dehydroshikimate. 3-Dehydroquinate <=> 3-Dehydroshikimate + H2O (R03084, EC 4.2.1.10). Catalysed by 3-dehydroquinate dehydratase II: aroQ (SYNGTS_0824).
4. 3-Dehydroshikimate => Shikimate. Reaction R02413. No gene is listed for this step.
5. Shikimate => Shikimate 3-phosphate. ATP + Shikimate <=> ADP + Shikimate 3-phosphate (R02412, EC 2.7.1.71). Catalysed by shikimate kinase: aroK (SYNGTS_0235).
6. Shikimate 3-phosphate => 5-O-(1-Carboxyvinyl)-3-phosphoshikimate. Phosphoenolpyruvate + Shikimate 3-phosphate <=> Orthophosphate + 5-O-(1-Carboxyvinyl)-3-phosphoshikimate (R03460, EC 2.5.1.19). Catalysed by 3-phosphoshikimate 1-carboxyvinyltransferase: aroA (SYNGTS_1906).
7. 5-O-(1-Carboxyvinyl)-3-phosphoshikimate => Chorismate. 5-O-(1-Carboxyvinyl)-3-phosphoshikimate <=> Chorismate + Orthophosphate (R01714, EC 4.2.3.5). Catalysed by chorismate synthase: aroC (SYNGTS_0841).

## Phenylalanine biosynthesis, chorismate => phenylpyruvate => phenylalanine (module M00024, partly present)
1. Chorismate <=> Prephenate (R01715, EC 5.4.99.5). Catalysed by chorismate mutase: aroH (SYNGTS_2666).
2. Prephenate => Phenylpyruvate. Prephenate <=> Phenylpyruvate + H2O + CO2 (R01373, EC 4.2.1.51). Catalysed by prephenate dehydratase: pheA (SYNGTS_0247).
3. Phenylpyruvate => L-Phenylalanine. L-Phenylalanine + 2-Oxoglutarate <=> Phenylpyruvate + L-Glutamate (R00694, EC 2.6.1.1, 2.6.1.9). Catalysed by aspartate aminotransferase: aspC (SYNGTS_2297); histidinol-phosphate aminotransferase: hisC.

## Isoleucine biosynthesis, pyruvate => 2-oxobutanoate (module M00535, partly present)
1. Pyruvate => (R)-2-Methylmalate. Reaction R07399. No gene is listed for this step.
2. (R)-2-Methylmalate => 2-Methylmaleate. (R)-2-Methylmalate <=> 2-Methylmaleate + H2O (R03896, EC 4.2.1.35). Catalysed by 3-isopropylmalate/(R)-2-methylmalate dehydratase large subunit: leuC (SYNGTS_3032); 3-isopropylmalate/(R)-2-methylmalate dehydratase small subunit: leuD (SYNGTS_1723).
3. 2-Methylmaleate => D-erythro-3-Methylmalate. 2-Methylmaleate + H2O <=> D-erythro-3-Methylmalate (R03898, EC 4.2.1.35). Catalysed by 3-isopropylmalate/(R)-2-methylmalate dehydratase large subunit: leuC; 3-isopropylmalate/(R)-2-methylmalate dehydratase small subunit: leuD.
4. D-erythro-3-Methylmalate => 2-Oxobutanoate. 2-Oxobutanoate + CO2 + NADH + H+ <=> D-erythro-3-Methylmalate + NAD+ (R00994, EC 1.1.1.85). Catalysed by 3-isopropylmalate dehydrogenase: leuB (SYNGTS_1452).

## Formaldehyde assimilation, ribulose monophosphate pathway (module M00345, partly present)
1. D-Ribulose 5-phosphate + Formaldehyde <=> D-arabino-Hex-3-ulose 6-phosphate. Reaction R05338. No gene is listed for this step.
2. D-arabino-Hex-3-ulose 6-phosphate <=> D-Fructose 6-phosphate. Reaction R05339. No gene is listed for this step.
3. D-Fructose 6-phosphate <=> D-Fructose 1,6-bisphosphate. ATP + D-Fructose 6-phosphate <=> ADP + D-Fructose 1,6-bisphosphate (R00756, EC 2.7.1.11). Catalysed by ATP-dependent phosphofructokinase / diphosphate-dependent phosphofructokinase: pfkA (SYNGTS_0269), pfkA (SYNGTS_2807).
4. D-Fructose 1,6-bisphosphate <=> D-Glyceraldehyde 3-phosphate. D-Fructose 1,6-bisphosphate <=> Glycerone phosphate + D-Glyceraldehyde 3-phosphate (R01068, EC 4.1.2.13). Catalysed by fructose-bisphosphate aldolase, class I: fda (SYNGTS_1829); fructose-bisphosphate aldolase, class II: fbaA (SYNGTS_2219).

## Further reactions
- N-Succinyl-2-L-amino-6-oxoheptanedioate => N-Succinyl-LL-2,6-diaminoheptanedioate. N-Succinyl-LL-2,6-diaminoheptanedioate + 2-Oxoglutarate <=> N-Succinyl-2-L-amino-6-oxoheptanedioate + L-Glutamate (R04475, EC 2.6.1.17). Catalysed by acetylornithine/N-succinyldiaminopimelate aminotransferase: argD.
- L-Homocysteine => L-Methionine. 5-Methyltetrahydrofolate + L-Homocysteine <=> Tetrahydrofolate + L-Methionine (R00946, EC 2.1.1.13). Catalysed by 5-methyltetrahydrofolate--homocysteine methyltransferase: metH (SYNGTS_2475).
- L-Threonine => 2-Oxobutanoate. L-Threonine <=> 2-Oxobutanoate + Ammonia (R00996, EC 4.3.1.19). Catalysed by threonine dehydratase: ilvA (SYNGTS_0832).
- L-Methionine => S-Adenosyl-L-methionine. Orthophosphate + Diphosphate + S-Adenosyl-L-methionine <=> ATP + L-Methionine + H2O (R00177, EC 2.5.1.6). Catalysed by S-adenosylmethionine synthetase: metX (SYNGTS_0311).
- 3-Phospho-D-glycerate <=> 3-Phosphonooxypyruvate. 3-Phospho-D-glycerate + NAD+ <=> 3-Phosphonooxypyruvate + NADH + H+ (R01513, EC 1.1.1.95). Catalysed by D-3-phosphoglycerate dehydrogenase / 2-oxoglutarate reductase: serA (SYNGTS_1302).
- 3-(4-Hydroxyphenyl)pyruvate => L-Tyrosine. L-Tyrosine + 2-Oxoglutarate <=> 3-(4-Hydroxyphenyl)pyruvate + L-Glutamate (R00734, EC 2.6.1.1, 2.6.1.9). Catalysed by aspartate aminotransferase: aspC; histidinol-phosphate aminotransferase: hisC.
- L-Arogenate => L-Phenylalanine. L-Arogenate <=> L-Phenylalanine + H2O + CO2 (R00691, EC 4.2.1.51). Catalysed by prephenate dehydratase: pheA.
- D-Ribose 5-phosphate => 5-Phospho-alpha-D-ribose 1-diphosphate. ATP + D-Ribose 5-phosphate <=> AMP + 5-Phospho-alpha-D-ribose 1-diphosphate (R01049, EC 2.7.6.1). Catalysed by ribose-phosphate pyrophosphokinase: prsA (SYNGTS_2642).
- 3-Methyl-2-oxobutanoic acid => alpha-Isopropylmalate. alpha-Isopropylmalate + CoA <=> Acetyl-CoA + 3-Methyl-2-oxobutanoic acid + H2O (R01213, EC 2.3.3.13). Catalysed by 2-isopropylmalate synthase: leuA (SYNGTS_1788), leuA (SYNGTS_2116).
- alpha-Isopropylmalate => (2R,3S)-3-Isopropylmalate. (2R,3S)-3-Isopropylmalate <=> alpha-Isopropylmalate (R10170, EC 4.2.1.33). Catalysed by 3-isopropylmalate/(R)-2-methylmalate dehydratase large subunit: leuC; 3-isopropylmalate/(R)-2-methylmalate dehydratase small subunit: leuD.
- (2R,3S)-3-Isopropylmalate => 4-Methyl-2-oxopentanoate. (2R,3S)-3-Isopropylmalate + NAD+ <=> 4-Methyl-2-oxopentanoate + CO2 + NADH + H+ (R10052, EC 1.1.1.85). Catalysed by 3-isopropylmalate dehydrogenase: leuB.
- L-Aspartate <=> Oxaloacetate. L-Aspartate + 2-Oxoglutarate <=> Oxaloacetate + L-Glutamate (R00355, EC 2.6.1.1). Catalysed by aspartate aminotransferase: aspC.
- L-Glutamate => L-Glutamine. ATP + L-Glutamate + Ammonia <=> ADP + Orthophosphate + L-Glutamine (R00253, EC 6.3.1.2). Catalysed by glutamine synthetase: glnA (SYNGTS_0479), glnN (SYNGTS_1939).
- L-Glutamine => L-Glutamate. 2 L-Glutamate + NADP+ <=> L-Glutamine + 2-Oxoglutarate + NADPH + H+ (R00114, EC 1.4.1.13). Catalysed by glutamate synthase (NADPH) small chain: gltD (SYNGTS_0201).
- Glycine <=> L-Serine. 5,10-Methylenetetrahydrofolate + Glycine + H2O <=> Tetrahydrofolate + L-Serine (R00945, EC 2.1.2.1). Catalysed by glycine hydroxymethyltransferase: gylA (SYNGTS_0549).
- L-Serine => Pyruvate. L-Serine <=> Pyruvate + Ammonia (R00220, EC 4.3.1.19). Catalysed by threonine dehydratase: ilvA.
- (S)-1-Pyrroline-5-carboxylate => L-Proline. L-Proline + NAD+ <=> (S)-1-Pyrroline-5-carboxylate + NADH + H+ (R01248, EC 1.5.1.2). Catalysed by pyrroline-5-carboxylate reductase: proC.
- O-Phospho-L-serine => L-Cysteine. O-Phospho-L-serine + Hydrogen sulfide <=> L-Cysteine + Orthophosphate (R07274, EC 2.5.1.47). Catalysed by cysteine synthase: cysM, cysK.
- L-Histidinol => L-Histidine. L-Histidinol + 2 NAD+ + H2O <=> L-Histidine + 2 NADH + 2 H+ (R01158, EC 1.1.1.23). Catalysed by histidinol dehydrogenase: hisD.
- L-Leucine <=> 4-Methyl-2-oxopentanoate. L-Leucine + 2-Oxoglutarate <=> 4-Methyl-2-oxopentanoate + L-Glutamate (R01090, EC 2.6.1.42). Catalysed by branched-chain amino acid aminotransferase: ilvE.

## Modules complete in this genome
- Lysine biosynthesis, DAP aminotransferase pathway, aspartate => lysine (M00527)
- Valine/isoleucine biosynthesis, pyruvate => valine / 2-oxobutanoate => isoleucine (M00019)
- Cysteine biosynthesis, serine => cysteine (M00021)
- Tryptophan biosynthesis, chorismate => tryptophan (M00023)
- Ornithine biosynthesis, glutamate => ornithine (M00028)
- Citrate cycle, first carbon oxidation, oxaloacetate => 2-oxoglutarate (M00010)
- Glycolysis, core module involving three-carbon compounds (M00002)
- PRPP biosynthesis, ribose-5P => PRPP (M00005)
- Pentose phosphate pathway, non-oxidative phase, fructose-6P => ribose-5P (M00007)
- Proline biosynthesis, glutamate => proline (M00015)
- Threonine biosynthesis, aspartate => homoserine => threonine (M00018)
- Isoleucine biosynthesis, threonine => 2-oxobutanoate => isoleucine (M00570)
- Leucine biosynthesis, 2-oxoisovalerate => 2-oxoisocaproate (M00432)
- Arginine biosynthesis, ornithine => arginine (M00844)
